Lysine metabolism in Corynebacterium tuberculostearicum SK141
Subsystem of AGORA 1.03 Corynebacterium tuberculostearicum SK141, a genome-scale metabolic model of Corynebacterium tuberculostearicum SK141. It holds 8 reactions and 9 genes.

1. Lysine biosynthesis AAA pathway 2/AcetylCoA to Lysine
   N2-Acetyl-L-aminoadipyl-delta-phosphate + NADPH => N2-Acetyl-L-aminoadipate semialdehyde + NADP+ + phosphate  (cytosol)
   Genes: g.2253.peg.1794

2. N-acetyl-L,L-diaminopimelate deacetylase, EC 3.5.1.47
   H2O + N6-Acetyl-LL-2,6-diaminoheptanedioate <=> LL-2,6-Diaminoheptanedioate + acetate  (cytosol)
   Genes: g.2253.peg.1728 or g.2253.peg.34

3. diaminopimelate epimerase, EC 5.1.1.7
   LL-2,6-Diaminoheptanedioate <=> meso-2,6-Diaminoheptanedioate  (cytosol)
   Genes: g.2253.peg.618

4. diaminopimelate decarboxylase, EC 4.1.1.20
   meso-2,6-Diaminoheptanedioate + H+ => CO2 + L-lysinium(1+)  (cytosol)
   Genes: g.2253.peg.1966 or g.2253.peg.991

5. L-2-Amino-6-oxopimelate conversion to 2,3,4,5-Tetrahydrodipicolinate (spontaneous)
   L-2-Amino-6-oxopimelate => H2O + H+ + 2,3,4,5-Tetrahydrodipicolinate  (cytosol)
   Genes: unknown gene

6. tetrahydrodipicolinate succinylase, EC 2.3.1.117
   H2O + Succinyl-CoA + 2,3,4,5-Tetrahydrodipicolinate => CoA + N-Succinyl-2-L-amino-6-oxoheptanedioate  (cytosol)
   Genes: g.2253.peg.1115 or g.2253.peg.1115

7. succinyldiaminopimelate transaminase, EC 2.6.1.17
   2-Oxoglutarate + N-Succinyl-LL-2,6-diaminoheptanedioate <=> L-glutamate(1-) + N-Succinyl-2-L-amino-6-oxoheptanedioate  (cytosol)
   Genes: g.2253.peg.1622

8. succinyl-diaminopimelate desuccinylase, EC 3.5.1.18
   H2O + N-Succinyl-LL-2,6-diaminoheptanedioate => LL-2,6-Diaminoheptanedioate + Succinate  (cytosol)
   Genes: g.2253.peg.1292

Genes: g.2253.peg.1794, g.2253.peg.1728, g.2253.peg.34, g.2253.peg.1966, g.2253.peg.991, g.2253.peg.618, g.2253.peg.1292, g.2253.peg.1622, g.2253.peg.1115